UTP and CTP de novo biosynthesis in an organism or community that the file does not name
Subsystem of UTI89 (PaulineGHG/aucomana), a genome-scale metabolic model of an organism or community that the file does not name. It holds 3 reactions and 4 genes.

1. uridylate kinase
   ATP + UMP -> ADP + UDP  (cytosol)
   Genes: (UTI89_C0186) or (UTI89_C0981)

2. nucleoside diphosphate kinase
   UDP + ATP -> UTP + ADP  (cytosol)
   Genes: UTI89_C2840

3. CTP synthetase
   ATP + L-glutamine + UTP + H2O -> 2 H+ + ADP + phosphate + CTP + L-glutamate  (cytosol)
   Genes: UTI89_C3149

Genes: UTI89_C3149, UTI89_C0186, UTI89_C0981, UTI89_C2840